Pentose phosphate pathway in Lactobacillus iners DSM 13335
Subsystem of AGORA2 Lactobacillus iners DSM 13335, a genome-scale metabolic model of Lactobacillus iners DSM 13335, version 2.01. It holds 12 reactions and 14 genes.
Reactions are grouped by the subsystem they have in other AGORA2 strains.

1. Deoxyribokinase, EC 2.7.1.15
   ATP + 2-deoxy-D-ribose → 2-deoxy-D-ribose 5-phosphate(2-) + ADP + H+  (cytoplasm)
   Genes: g.2008.peg.504
   Rhea 30874; KEGG R02750; MetaNetX MNXR97781

2. glucose 6-phosphate dehydrogenase
   D-Glucose 6-phosphate + NADP+ → 6-phospho-D-glucono-1,5-lactone + H+ + NADPH  (cytoplasm)
   Genes: 525328.4.peg.27

3. 6-Phosphogluconolactonase, EC 3.1.1.31
   6-phospho-D-glucono-1,5-lactone + H2O → 6-Phospho-D-gluconate + H+  (cytoplasm)
   Genes: 525328.4.704_32.peg
   Rhea 12559; KEGG R02035; MetaNetX MNXR102539

4. Phosphogluconate Dehydrogenase, EC 1.1.1.351, 1.1.1.44
   6-Phospho-D-gluconate + NADP+ → CO2 + NADPH + D-ribulose 5-phosphate(2-)  (cytoplasm)
   Genes: 525328.4.425_18.peg
   Rhea 10119; KEGG R01528; MetaNetX MNXR100389

5. Ribulose 5-Phosphate 3-Epimerase, EC 5.1.3.1
   D-ribulose 5-phosphate(2-) ⇌ D-xylulose 5-phosphate(2-)  (cytoplasm)
   Genes: g.2008.peg.975
   KEGG R01529; MetaNetX MNXR104083

6. D-Xylulose 5-phosphate D-glyceraldehyde-3-phosphate-lyase, EC 4.1.2.22
   phosphate + D-xylulose 5-phosphate(2-) → Acetyl phosphate + Glyceraldehyde 3-phosphate + H2O  (cytoplasm)
   Genes: g.2008.peg.589
   MetaNetX MNXR79509

7. Ribose-5-Phosphate Isomerase, EC 5.3.1.6
   alpha-D-Ribose 5-phosphate ⇌ D-ribulose 5-phosphate(2-)  (cytoplasm)
   Genes: 525328.4.peg.311
   MetaNetX MNXR104084

8. ATPSedoheptulose 7-phosphate 1-phosphotransferase, EC 2.7.1.11
   ATP + Sedoheptulose 7-phosphate → ADP + H+ + Sedoheptulose 1,7-bisphosphate  (cytoplasm)
   Genes: g.2008.peg.346 or g.2008.peg.952 or g.2008.peg.703
   MetaNetX MNXR4174

9. Sedoheptulose 1,7-bisphosphate D-glyceraldehyde-3-phosphate-lyase, EC 4.1.2.13
   Sedoheptulose 1,7-bisphosphate ⇌ Dihydroxyacetone phosphate + D-Erythrose 4-phosphate  (cytoplasm)
   Genes: g.2008.peg.193
   MetaNetX MNXR2186

10. Phosphopentomutase, EC 5.4.2.-, 5.4.2.2, 5.4.2.7
   alpha-D-Ribose 1-phosphate ⇌ alpha-D-Ribose 5-phosphate  (cytoplasm)
   Genes: g.2008.peg.1113
   MetaNetX MNXR103115

11. Phosphoribosylpyrophosphate Synthetase, EC 2.7.6.1
   ATP + alpha-D-Ribose 5-phosphate ⇌ AMP + H+ + 5-Phospho-alpha-D-ribose 1-diphosphate  (cytoplasm)
   Genes: g.2008.peg.804 or g.2008.peg.499
   MetaNetX MNXR103215

12. Ribokinase, EC 2.7.1.15
   ATP + D-ribose → ADP + H+ + alpha-D-Ribose 5-phosphate  (cytoplasm)
   Genes: g.2008.peg.504
   MetaNetX MNXR103431

Genes: g.2008.peg.504, g.2008.peg.193, 525328.4.peg.27, 525328.4.425_18.peg, g.2008.peg.346, g.2008.peg.952, g.2008.peg.703, 525328.4.704_32.peg, g.2008.peg.1113, g.2008.peg.804, g.2008.peg.499, g.2008.peg.975, 525328.4.peg.311, g.2008.peg.589